One subsystem of iKS1317_legacy (sulheim/iKS1317), a genome-scale metabolic model of Streptomyces coelicolor A3(2): 6 reactions and 7 genes.
The model file names no subsystems; reactions are grouped by the subsystem or pathway that their identifiers have in BiGG, VMH, KEGG or MetaCyc, so a group may be only a fragment of its pathway.

1. alanine racemase, EC 5.1.1.1
   L-Alanine <=> D-Alanine  (cytoplasm)
   Genes: SCO4745

2. L-alanine transaminase, EC 2.6.1.2
   L-Alanine + 2-Oxoglutarate <=> L-Glutamate + Pyruvate  (cytoplasm)
   Genes: SCO4984 or SCO6222

3. aspartate transaminase, EC 2.6.1.1
   2-Oxoglutarate + L-Aspartate <=> Oxaloacetate + L-Glutamate  (cytoplasm)
   Genes: SCO4645 or SCO3658

4. L-asparaginase, EC 3.5.1.1, 3.5.1.38, 3.5.5.4
   H2O + L-Asparagine => L-Aspartate + Ammonium  (cytoplasm)

5. asparagine synthase (glutamine-hydrolysing), EC 6.3.5.4
   L-Glutamine + ATP + L-Aspartate + H2O => Diphosphate + AMP + H+ + L-Asparagine + L-Glutamate  (cytoplasm)
   Genes: SCO0386

6. L-aspartate oxidase, EC 1.4.3.16, 1.4.3.2
   O2 + L-Aspartate + H2O => Ammonium + Oxaloacetate + Hydrogen peroxide  (cytoplasm)
   Genes: SCO3382

Subsystem: Alanine and Aspartate Metabolism